# Fatty acid metabolism - Nocardioides coralli
KEGG pathway ncq01212
Organism: Nocardioides coralli (Prokaryotes > Bacteria > Actinomycetota > Nocardioides)
Genes are placed on KEGG's reference pathway by orthology. The organism may not use every step.
Class: Pathway map

## Fatty acid biosynthesis, initiation (module M00082, complete in this genome)
1) Acetyl-CoA => Malonyl-CoA. ATP + Acetyl-CoA + HCO3- <=> ADP + Orthophosphate + Malonyl-CoA (R00742, EC 6.4.1.2). Catalysed by acetyl-CoA/propionyl-CoA/long-chain acyl-CoA carboxylase, biotin carboxylase, biotin carboxyl carrier protein: K6T13_00490, K6T13_04580; acetyl-CoA/propionyl-CoA carboxylase carboxyl transferase subunit: K6T13_06575.
2) Malonyl-CoA => Malonyl-[acyl-carrier protein]. Malonyl-CoA + Acyl-carrier protein <=> CoA + Malonyl-[acyl-carrier protein] (R01626, EC 2.3.1.39). Catalysed by [acyl-carrier-protein] S-malonyltransferase: K6T13_06595.
3) From the substrate of step 1: Acetyl-CoA => Acetyl-[acyl-carrier protein]. Reaction R01624. No gene is listed for this step.
4) Acetyl-[acyl-carrier protein] + Malonyl-[acyl-carrier protein] => Acetoacetyl-[acp]. Acetyl-[acyl-carrier protein] + Malonyl-[acyl-carrier protein] <=> Acetoacetyl-[acp] + CO2 + Acyl-carrier protein (R04355, EC 2.3.1.179). Catalysed by 3-oxoacyl-[acyl-carrier-protein] synthase II: K6T13_06580.
* Alternative to steps 3-4: Acetyl-CoA + Malonyl-[acyl-carrier protein] => Acetoacetyl-[acp]. Acetyl-CoA + Malonyl-[acyl-carrier protein] <=> Acetoacetyl-[acp] + CoA + CO2 (R10707, EC 2.3.1.180). Catalysed by 3-oxoacyl-[acyl-carrier-protein] synthase III: K6T13_06590.

## beta-Oxidation (module M00087, partly present)
1) Palmitoyl-CoA => trans-Hexadec-2-enoyl-CoA. Palmitoyl-CoA + FAD <=> trans-Hexadec-2-enoyl-CoA + FADH2 (R01279, EC 1.3.3.6, 1.3.8.7, 1.3.8.8). Catalysed by acyl-CoA oxidase: K6T13_01435; acyl-CoA dehydrogenase: K6T13_08880, K6T13_16540, K6T13_16610; long-chain-acyl-CoA dehydrogenase: K6T13_04040, K6T13_09655.
2) trans-Hexadec-2-enoyl-CoA <=> (S)-3-Hydroxyhexadecanoyl-CoA. (S)-3-Hydroxyhexadecanoyl-CoA <=> trans-Hexadec-2-enoyl-CoA + H2O (R04738, EC 4.2.1.17). Catalysed by enoyl-CoA hydratase: K6T13_05310, K6T13_06050; 3-hydroxyacyl-CoA dehydrogenase / enoyl-CoA hydratase / 3-hydroxybutyryl-CoA epimerase: K6T13_16635.
3) (S)-3-Hydroxyhexadecanoyl-CoA <=> 3-Oxopalmitoyl-CoA. (S)-3-Hydroxyhexadecanoyl-CoA + NAD+ <=> 3-Oxopalmitoyl-CoA + NADH + H+ (R04737, EC 1.1.1.35). Catalysed by 3-hydroxyacyl-CoA dehydrogenase / enoyl-CoA hydratase / 3-hydroxybutyryl-CoA epimerase: K6T13_16635.
4) 3-Oxopalmitoyl-CoA <=> Tetradecanoyl-CoA + Acetyl-CoA. Reaction R03991. No gene is listed for this step.
5) Tetradecanoyl-CoA => trans-Tetradec-2-enoyl-CoA. Tetradecanoyl-CoA + FAD <=> trans-Tetradec-2-enoyl-CoA + FADH2 (R03990, EC 1.3.3.6, 1.3.8.7, 1.3.8.8). Catalysed by acyl-CoA oxidase: K6T13_01435; acyl-CoA dehydrogenase: K6T13_08880, K6T13_16540, K6T13_16610; long-chain-acyl-CoA dehydrogenase: K6T13_04040, K6T13_09655.
6) trans-Tetradec-2-enoyl-CoA <=> (S)-3-Hydroxytetradecanoyl-CoA. (S)-3-Hydroxytetradecanoyl-CoA <=> trans-Tetradec-2-enoyl-CoA + H2O (R04740, EC 4.2.1.17). Catalysed by enoyl-CoA hydratase: K6T13_05310, K6T13_06050; 3-hydroxyacyl-CoA dehydrogenase / enoyl-CoA hydratase / 3-hydroxybutyryl-CoA epimerase: K6T13_16635.
7) (S)-3-Hydroxytetradecanoyl-CoA <=> 3-Oxotetradecanoyl-CoA. (S)-3-Hydroxytetradecanoyl-CoA + NAD+ <=> 3-Oxotetradecanoyl-CoA + NADH (R04739, EC 1.1.1.35). Catalysed by 3-hydroxyacyl-CoA dehydrogenase / enoyl-CoA hydratase / 3-hydroxybutyryl-CoA epimerase: K6T13_16635.
8) 3-Oxotetradecanoyl-CoA <=> Lauroyl-CoA + Acetyl-CoA. Reaction R03858. No gene is listed for this step.
9) Lauroyl-CoA => 2-trans-Dodecenoyl-CoA. Lauroyl-CoA + FAD <=> 2-trans-Dodecenoyl-CoA + FADH2 (R03857, EC 1.3.3.6, 1.3.8.7, 1.3.8.8). Catalysed by acyl-CoA oxidase: K6T13_01435; acyl-CoA dehydrogenase: K6T13_08880, K6T13_16540, K6T13_16610; long-chain-acyl-CoA dehydrogenase: K6T13_04040, K6T13_09655.
10) 2-trans-Dodecenoyl-CoA <=> (S)-3-Hydroxydodecanoyl-CoA. (S)-3-Hydroxydodecanoyl-CoA <=> 2-trans-Dodecenoyl-CoA + H2O (R04170, EC 4.2.1.17). Catalysed by enoyl-CoA hydratase: K6T13_05310, K6T13_06050; 3-hydroxyacyl-CoA dehydrogenase / enoyl-CoA hydratase / 3-hydroxybutyryl-CoA epimerase: K6T13_16635.
11) (S)-3-Hydroxydodecanoyl-CoA <=> 3-Oxododecanoyl-CoA. (S)-3-Hydroxydodecanoyl-CoA + NAD+ <=> 3-Oxododecanoyl-CoA + NADH + H+ (R04741, EC 1.1.1.35). Catalysed by 3-hydroxyacyl-CoA dehydrogenase / enoyl-CoA hydratase / 3-hydroxybutyryl-CoA epimerase: K6T13_16635.
12) 3-Oxododecanoyl-CoA <=> Decanoyl-CoA + Acetyl-CoA. Reaction R04742. No gene is listed for this step.
13) Decanoyl-CoA => trans-Dec-2-enoyl-CoA. Decanoyl-CoA + FAD <=> trans-Dec-2-enoyl-CoA + FADH2 (R04754, EC 1.3.3.6, 1.3.8.7, 1.3.8.8). Catalysed by acyl-CoA oxidase: K6T13_01435; acyl-CoA dehydrogenase: K6T13_08880, K6T13_16540, K6T13_16610; long-chain-acyl-CoA dehydrogenase: K6T13_04040, K6T13_09655.
14) trans-Dec-2-enoyl-CoA <=> (S)-Hydroxydecanoyl-CoA. (S)-Hydroxydecanoyl-CoA <=> trans-Dec-2-enoyl-CoA + H2O (R04744, EC 4.2.1.17). Catalysed by enoyl-CoA hydratase: K6T13_05310, K6T13_06050; 3-hydroxyacyl-CoA dehydrogenase / enoyl-CoA hydratase / 3-hydroxybutyryl-CoA epimerase: K6T13_16635.
15) (S)-Hydroxydecanoyl-CoA <=> 3-Oxodecanoyl-CoA. Reaction R04743. No gene is listed for this step.
16) 3-Oxodecanoyl-CoA <=> Octanoyl-CoA + Acetyl-CoA. Reaction R03778. No gene is listed for this step.
17) Octanoyl-CoA => trans-Oct-2-enoyl-CoA. Octanoyl-CoA + FAD <=> trans-Oct-2-enoyl-CoA + FADH2 (R03777, EC 1.3.3.6, 1.3.8.7, 1.3.8.8). Catalysed by acyl-CoA oxidase: K6T13_01435; acyl-CoA dehydrogenase: K6T13_08880, K6T13_16540, K6T13_16610; long-chain-acyl-CoA dehydrogenase: K6T13_04040, K6T13_09655.
18) trans-Oct-2-enoyl-CoA <=> (S)-3-Hydroxyoctanoyl-CoA. (S)-3-Hydroxyoctanoyl-CoA <=> trans-Oct-2-enoyl-CoA + H2O (R04746, EC 4.2.1.17). Catalysed by enoyl-CoA hydratase: K6T13_05310, K6T13_06050; 3-hydroxyacyl-CoA dehydrogenase / enoyl-CoA hydratase / 3-hydroxybutyryl-CoA epimerase: K6T13_16635.
19) (S)-3-Hydroxyoctanoyl-CoA <=> 3-Oxooctanoyl-CoA. (S)-3-Hydroxyoctanoyl-CoA + NAD+ <=> 3-Oxooctanoyl-CoA + NADH + H+ (R04745, EC 1.1.1.35). Catalysed by 3-hydroxyacyl-CoA dehydrogenase / enoyl-CoA hydratase / 3-hydroxybutyryl-CoA epimerase: K6T13_16635.
20) 3-Oxooctanoyl-CoA <=> Hexanoyl-CoA + Acetyl-CoA. Reaction R04747. No gene is listed for this step.
21) Hexanoyl-CoA => trans-Hex-2-enoyl-CoA. Hexanoyl-CoA + FAD <=> trans-Hex-2-enoyl-CoA + FADH2 (R04751, EC 1.3.3.6, 1.3.8.7, 1.3.8.8). Catalysed by acyl-CoA oxidase: K6T13_01435; acyl-CoA dehydrogenase: K6T13_08880, K6T13_16540, K6T13_16610; long-chain-acyl-CoA dehydrogenase: K6T13_04040, K6T13_09655.
22) trans-Hex-2-enoyl-CoA <=> (S)-Hydroxyhexanoyl-CoA. (S)-Hydroxyhexanoyl-CoA <=> trans-Hex-2-enoyl-CoA + H2O (R04749, EC 4.2.1.17). Catalysed by enoyl-CoA hydratase: K6T13_05310, K6T13_06050; 3-hydroxyacyl-CoA dehydrogenase / enoyl-CoA hydratase / 3-hydroxybutyryl-CoA epimerase: K6T13_16635.
23) (S)-Hydroxyhexanoyl-CoA <=> 3-Oxohexanoyl-CoA. (S)-Hydroxyhexanoyl-CoA + NAD+ <=> 3-Oxohexanoyl-CoA + NADH + H+ (R04748, EC 1.1.1.35). Catalysed by 3-hydroxyacyl-CoA dehydrogenase / enoyl-CoA hydratase / 3-hydroxybutyryl-CoA epimerase: K6T13_16635.
24) 3-Oxohexanoyl-CoA <=> Butanoyl-CoA + Acetyl-CoA. Acetyl-CoA + Butanoyl-CoA <=> CoA + 3-Oxohexanoyl-CoA (R01177, EC 2.3.1.9). Catalysed by acetyl-CoA C-acetyltransferase: K6T13_02635, K6T13_05965, K6T13_08300, K6T13_12585, K6T13_16640.
25) Butanoyl-CoA <=> Crotonoyl-CoA. Butanoyl-CoA + FAD <=> FADH2 + Crotonoyl-CoA (R01175, EC 1.3.3.6, 1.3.8.7). Catalysed by acyl-CoA oxidase: K6T13_01435; acyl-CoA dehydrogenase: K6T13_08880, K6T13_16540, K6T13_16610.
26) Crotonoyl-CoA <=> (S)-3-Hydroxybutanoyl-CoA. (S)-3-Hydroxybutanoyl-CoA <=> Crotonoyl-CoA + H2O (R03026, EC 4.2.1.17). Catalysed by enoyl-CoA hydratase: K6T13_05310, K6T13_06050; 3-hydroxyacyl-CoA dehydrogenase / enoyl-CoA hydratase / 3-hydroxybutyryl-CoA epimerase: K6T13_16635.
27) (S)-3-Hydroxybutanoyl-CoA <=> Acetoacetyl-CoA. (S)-3-Hydroxybutanoyl-CoA + NAD+ <=> Acetoacetyl-CoA + NADH + H+ (R01975, EC 1.1.1.35). Catalysed by 3-hydroxyacyl-CoA dehydrogenase / enoyl-CoA hydratase / 3-hydroxybutyryl-CoA epimerase: K6T13_16635.
28) Acetoacetyl-CoA <=> Acetyl-CoA. 2 Acetyl-CoA <=> CoA + Acetoacetyl-CoA (R00238, EC 2.3.1.9). Catalysed by acetyl-CoA C-acetyltransferase: K6T13_02635, K6T13_05965, K6T13_08300, K6T13_12585, K6T13_16640.

## Further reactions
* Acetoacetyl-[acp] => (3R)-3-Hydroxybutanoyl-[acyl-carrier protein]. (3R)-3-Hydroxybutanoyl-[acyl-carrier protein] + NADP+ <=> Acetoacetyl-[acp] + NADPH + H+ (R04533, EC 1.1.1.100). Catalysed by 3-oxoacyl-[acyl-carrier protein] reductase: K6T13_06130, K6T13_08295, K6T13_08725, K6T13_08755, fabG (K6T13_13085).
* Butyryl-[acp] + Malonyl-[acyl-carrier protein] => 3-Oxohexanoyl-[acp]. Butyryl-[acp] + Malonyl-[acyl-carrier protein] <=> 3-Oxohexanoyl-[acp] + CO2 + Acyl-carrier protein (R04952, EC 2.3.1.179). Catalysed by 3-oxoacyl-[acyl-carrier-protein] synthase II: K6T13_06580.
* 3-Oxohexanoyl-[acp] => (3R)-3-Hydroxyhexanoyl-[acyl-carrier protein]. (3R)-3-Hydroxyhexanoyl-[acyl-carrier protein] + NADP+ <=> 3-Oxohexanoyl-[acp] + NADPH + H+ (R04953, EC 1.1.1.100). Catalysed by 3-oxoacyl-[acyl-carrier protein] reductase: K6T13_06130, K6T13_08295, K6T13_08725, K6T13_08755, fabG.
* Hexanoyl-[acp] + Malonyl-[acyl-carrier protein] => 3-Oxooctanoyl-[acp]. Hexanoyl-[acp] + Malonyl-[acyl-carrier protein] <=> 3-Oxooctanoyl-[acp] + CO2 + Acyl-carrier protein (R04957, EC 2.3.1.179). Catalysed by 3-oxoacyl-[acyl-carrier-protein] synthase II: K6T13_06580.
* 3-Oxooctanoyl-[acp] => (3R)-3-Hydroxyoctanoyl-[acyl-carrier protein]. (3R)-3-Hydroxyoctanoyl-[acyl-carrier protein] + NADP+ <=> 3-Oxooctanoyl-[acp] + NADPH + H+ (R04536, EC 1.1.1.100). Catalysed by 3-oxoacyl-[acyl-carrier protein] reductase: K6T13_06130, K6T13_08295, K6T13_08725, K6T13_08755, fabG.
* Octanoyl-[acp] + Malonyl-[acyl-carrier protein] => 3-Oxodecanoyl-[acp]. Octanoyl-[acp] + Malonyl-[acyl-carrier protein] <=> 3-Oxodecanoyl-[acp] + CO2 + Acyl-carrier protein (R04960, EC 2.3.1.179). Catalysed by 3-oxoacyl-[acyl-carrier-protein] synthase II: K6T13_06580.
* 3-Oxodecanoyl-[acp] => (3R)-3-Hydroxydecanoyl-[acyl-carrier protein]. (3R)-3-Hydroxydecanoyl-[acyl-carrier protein] + NADP+ <=> 3-Oxodecanoyl-[acp] + NADPH (R04534, EC 1.1.1.100). Catalysed by 3-oxoacyl-[acyl-carrier protein] reductase: K6T13_06130, K6T13_08295, K6T13_08725, K6T13_08755, fabG.
* Decanoyl-[acp] + Malonyl-[acyl-carrier protein] => 3-Oxododecanoyl-[acp]. Decanoyl-[acp] + Malonyl-[acyl-carrier protein] <=> 3-Oxododecanoyl-[acp] + CO2 + Acyl-carrier protein (R04963, EC 2.3.1.179). Catalysed by 3-oxoacyl-[acyl-carrier-protein] synthase II: K6T13_06580.
* 3-Oxododecanoyl-[acp] => (3R)-3-Hydroxydodecanoyl-[acyl-carrier protein]. (3R)-3-Hydroxydodecanoyl-[acyl-carrier protein] + NADP+ <=> 3-Oxododecanoyl-[acp] + NADPH + H+ (R04964, EC 1.1.1.100). Catalysed by 3-oxoacyl-[acyl-carrier protein] reductase: K6T13_06130, K6T13_08295, K6T13_08725, K6T13_08755, fabG.
* Dodecanoyl-[acyl-carrier protein] + Malonyl-[acyl-carrier protein] => 3-Oxotetradecanoyl-[acp]. Dodecanoyl-[acyl-carrier protein] + Malonyl-[acyl-carrier protein] <=> 3-Oxotetradecanoyl-[acp] + CO2 + Acyl-carrier protein (R04726, EC 2.3.1.179). Catalysed by 3-oxoacyl-[acyl-carrier-protein] synthase II: K6T13_06580.
* 3-Oxotetradecanoyl-[acp] => (3R)-3-Hydroxytetradecanoyl-[acyl-carrier protein]. (3R)-3-Hydroxytetradecanoyl-[acyl-carrier protein] + NADP+ <=> 3-Oxotetradecanoyl-[acp] + NADPH + H+ (R04566, EC 1.1.1.100). Catalysed by 3-oxoacyl-[acyl-carrier protein] reductase: K6T13_06130, K6T13_08295, K6T13_08725, K6T13_08755, fabG.
* Tetradecanoyl-[acp] + Malonyl-[acyl-carrier protein] => 3-Oxohexadecanoyl-[acp]. Tetradecanoyl-[acp] + Malonyl-[acyl-carrier protein] <=> 3-Oxohexadecanoyl-[acp] + CO2 + Acyl-carrier protein (R04968, EC 2.3.1.179). Catalysed by 3-oxoacyl-[acyl-carrier-protein] synthase II: K6T13_06580.
* 3-Oxohexadecanoyl-[acp] => (3R)-3-Hydroxypalmitoyl-[acyl-carrier protein]. (3R)-3-Hydroxypalmitoyl-[acyl-carrier protein] + NADP+ <=> 3-Oxohexadecanoyl-[acp] + NADPH + H+ (R04543, EC 1.1.1.100). Catalysed by 3-oxoacyl-[acyl-carrier protein] reductase: K6T13_06130, K6T13_08295, K6T13_08725, K6T13_08755, fabG.
* (6Z,9Z,12Z,15Z,18Z,21Z)-Tetracosahexaenoyl-CoA => (2E,6Z,9Z,12Z,15Z,18Z,21Z)-Tetracosaheptaenoyl-CoA. (6Z,9Z,12Z,15Z,18Z,21Z)-Tetracosahexaenoyl-CoA + Oxygen <=> (2E,6Z,9Z,12Z,15Z,18Z,21Z)-Tetracosaheptaenoyl-CoA + Hydrogen peroxide (R07934, EC 1.3.3.6). Catalysed by acyl-CoA oxidase: K6T13_01435.
* (6Z,9Z,12Z,15Z,18Z)-Tetracosapentaenoyl-CoA => (2E,6Z,9Z,12Z,15Z,18Z)-Tetracosahexaenoyl-CoA. (6Z,9Z,12Z,15Z,18Z)-Tetracosapentaenoyl-CoA + Oxygen <=> (2E,6Z,9Z,12Z,15Z,18Z)-Tetracosahexaenoyl-CoA + Hydrogen peroxide (R07950, EC 1.3.3.6). Catalysed by acyl-CoA oxidase: K6T13_01435.
* Hexadecanoic acid => Palmitoyl-CoA. ATP + Hexadecanoic acid + CoA <=> AMP + Palmitoyl-CoA + Diphosphate (R01280, EC 6.2.1.3). Catalysed by long-chain-fatty-acid---CoA ligase: K6T13_01725, K6T13_06185, K6T13_10930, K6T13_15615.
* Hexadecanoyl-[acp] => 3-Oxostearoyl-[acp]. Hexadecanoyl-[acp] + Malonyl-[acyl-carrier protein] <=> 3-Oxostearoyl-[acp] + Acyl-carrier protein + CO2 (R07762, EC 2.3.1.179). Catalysed by 3-oxoacyl-[acyl-carrier-protein] synthase II: K6T13_06580.
* 3-Oxostearoyl-[acp] => (3R)-3-Hydroxyoctadecanoyl-[acyl-carrier protein]. 3-Oxostearoyl-[acp] + NADPH + H+ <=> (3R)-3-Hydroxyoctadecanoyl-[acyl-carrier protein] + NADP+ (R07763, EC 1.1.1.100). Catalysed by 3-oxoacyl-[acyl-carrier protein] reductase: K6T13_06130, K6T13_08295, K6T13_08725, K6T13_08755, fabG.
* Links Stearoyl-CoA and Oleoyl-CoA. Stearoyl-CoA + NADPH + H+ + Oxygen <=> Oleoyl-CoA + NADP+ + 2 H2O (R12048, EC 1.14.19.-). Catalysed by NADPH-dependent stearoyl-CoA 9-desaturase: K6T13_03570, K6T13_16265; stearoyl-CoA 9-desaturase NADPH oxidoreductase: K6T13_03565, K6T13_16270.

## Modules complete in this genome
* beta-Oxidation, acyl-CoA synthesis (M00086)
* Fatty acid biosynthesis, initiation (M00082)
